L-phenylalanine biosynthesis III (cytosolic, plants) in an organism or community that the file does not name
Subsystem of output (mishakula-group/BioEMMA_article), a genome-scale metabolic model of an organism or community that the file does not name. It holds 6 reactions and 3 genes.

- H+ + Pretyrosine => H2O + CO2 + L-Phenylalanine in the cytosol. L-arogenate hydro-lyase (decarboxylating; L-phenylalanine-forming) (EC 4.2.1.51), encoded by GJPNBCKF_00659.
- 2-Oxoglutarate + L-Phenylalanine <=> L-Glutamate + Phenylpyruvate in the cytosol. L-Phenylalanine:2-oxoglutarate aminotransferase (EC 2.6.1.1, 2.6.1.57, 2.6.1.27), encoded by GJPNBCKF_00475 or GJPNBCKF_01743.
- 2-Oxoglutarate + L-Tyrosine <=> L-Glutamate + p-hydroxyphenylpyruvate in the cytosol. L-Tyrosine:2-oxoglutarate aminotransferase (EC 2.6.1.1), encoded by GJPNBCKF_00475 or GJPNBCKF_01743.
- L-Glutamate + 4-methylthio 2-oxobutyrate <=> 2-Oxoglutarate + L-Methionine in the cytosol. 2-keto-4-methylthiobutyrate transamination (EC 2.6.1.57), encoded by GJPNBCKF_00475 or GJPNBCKF_01743.
- Oxaloacetate + Pretyrosine <=> L-Aspartate + Prephenate in the cytosol. L-arogenate:2-oxoglutarate aminotransferase (EC 2.6.1.57), encoded by GJPNBCKF_00475 or GJPNBCKF_01743.
- H+ + Prephenate => H2O + CO2 + Phenylpyruvate in the cytosol. prephenate hydro-lyase (decarboxylating; phenylpyruvate-forming) (EC 4.2.1.51), encoded by GJPNBCKF_00659.

Genes: GJPNBCKF_00659, GJPNBCKF_00475, GJPNBCKF_01743